Cardiolipin Biosynthesis CL(i-13:0/i-13:0/i-22:0/a-21:0)[rac] (SMP0383344)

Organism: Homo sapiens
Category: Metabolite Pathway / Metabolic

Description
Cardiolipin (CL) is an important component of the inner mitochondrial membrane where it constitutes about 20% of the total lipid composition. It is essential for the optimal function of numerous enzymes that are involved in mitochondrial energy metabolism (Wikipedia). Cardiolipin biosynthesis occurs mainly in the mitochondria, but there also exists an alternative synthesis route for CDP-diacylglycerol that takes place in the endoplasmic reticulum. This second route may supplement this pathway. All membrane-localized enzymes are coloured dark green in the image. First, dihydroxyacetone phosphate (or glycerone phosphate) from glycolysis is used by the cytosolic enzyme glycerol-3-phosphate dehydrogenase [NAD(+)] to synthesize sn-glycerol 3-phosphate. Second, the mitochondrial outer membrane enzyme glycerol-3-phosphate acyltransferase esterifies an acyl-group to the sn-1 position of sn-glycerol 3-phosphate to form 1-acyl-sn-glycerol 3-phosphate (lysophosphatidic acid or LPA). Third, the enzyme 1-acyl-sn-glycerol-3-phosphate acyltransferase converts LPA into phosphatidic acid (PA or 1,2-diacyl-sn-glycerol 3-phosphate) by esterifying an acyl-group to the sn-2 position of the glycerol backbone. PA is then transferred to the inner mitochondrial membrane to continue cardiolipin synthesis. Fourth, magnesium-dependent phosphatidate cytidylyltransferase catalyzes the conversion of PA into CDP-diacylglycerol. Fifth, CDP-diacylglycerol--glycerol-3-phosphate 3-phosphatidyltransferase synthesizes phosphatidylglycerophosphate (PGP). Sixth, phosphatidylglycerophosphatase and protein-tyrosine phosphatase dephosphorylates PGP to form phosphatidylglycerol (PG). Last, cardiolipin synthase catalyzes the synthesis of cardiolipin by transferring a phosphatidyl group from a second CDP-diacylglycerol to PG. It requires a divalent metal cation cofactor.

References
PMID 16678169, PMID 21173190, PMID 22409430, PMID 16460752, PMID 24549054, PMID 7772607, PMID 14702039, PMID 17974005